L-lactaldehyde degradation (anaerobic) in an organism or community that the file does not name
Subsystem of BT (cumbof/muODE), a genome-scale metabolic model of an organism or community that the file does not name. It holds 4 reactions and 1 gene.

reaction | equation | compartment | EC | gene rule | PMID
1,2-Ethanediol:NAD+ oxidoreductase | NAD + 1,2-Ethanediol <=> H+ + NADH + Glycolaldehyde | cytosol | 1.1.1.77 | CP092641_1_1662 | -
Propane-1,2-diol:NAD+ oxidoreductase | NAD + 1,2-Propanediol <=> H+ + NADH + L-Lactaldehyde | cytosol | 1.1.1.77 | CP092641_1_1662 | -
(S)-Propane-1,2-diol:NAD+ oxidoreductase | NAD + (2S)-propane-1,2-diol <=> H+ + NADH + L-Lactaldehyde | cytosol | 1.1.1.77 | CP092641_1_1662 | -
(R)-Propane-1,2-diol:NAD+ oxidoreductase | NAD + (R)-1,2-Propanediol <=> H+ + NADH + D-Lactaldehyde | cytosol | 1.1.1.77 | CP092641_1_1662 | -